NAD(P)/NADPH interconversion in an organism or community that the file does not name
Subsystem of filtered-Reactions.tbl (DriesClose/Validation-PaRMMoSaHN), a genome-scale metabolic model of an organism or community that the file does not name. It holds 20 reactions and 5 genes.

- ATP + NAD => H+ + ADP + NADP in the cytosol. ATP:NAD+ 2'-phosphotransferase (EC 2.7.1.23), encoded by MAHDIM_02465.
- ATP + NADH => H+ + ADP + NADPH in the cytosol. ATP:NADH 2'-phosphotransferase (EC 2.7.1.86, 2.7.1.96), encoded by MAHDIM_02465.
- H+ + NADH + Menaquinone 7 => NAD + mql7 in the cytosol. quinone reductase (EC 7.1.1.2, 1.6.5.3), encoded by MAHDIM_00650 or MAHDIM_02340.
- H+ + NADH + Q => NAD + QH2 in the cytosol. NADH:ubiquinone oxidoreductase (EC 7.1.1.2, 1.6.5.3), encoded by MAHDIM_02340 or MAHDIM_04855 or MAHDIM_04860.
- 5 H+ [cytosol] + NADH [cytosol] + Ubiquinone-8 [cytosol] <=> NAD [cytosol] + 4 H+ [extracellular space] + Ubiquinol-8 [cytosol]. NADH dehydrogenase (ubiquinone-8 & 3 protons) (periplasm) (EC 7.1.1.2, 1.6.5.3), encoded by MAHDIM_02340.
- H+ + NADH + Ubiquinone-8 => NAD + Ubiquinol-8 in the cytosol. dihydronicotinamide adenine dinucleotide-coenzyme Q reductase (EC 7.1.1.2, 1.6.5.3), encoded by MAHDIM_02340.
- H+ + NADH + Ubiquinone-6 => NAD + Ubiquinol-6 in the cytosol. Complex I dehydrogenase (EC 7.1.1.2, 1.6.5.3), encoded by MAHDIM_02340.
- NAD + GTP => H+ + NADP + GDP in the cytosol. NAD kinase (GTP) (EC 2.7.1.23), encoded by MAHDIM_02465.
- NAD + dATP => H+ + NADP + dADP in the cytosol. NAD kinase (dATP) (EC 2.7.1.23), encoded by MAHDIM_02465.
- NAD + dGTP => H+ + NADP + dGDP in the cytosol. NAD kinase (dGTP) (EC 2.7.1.23), encoded by MAHDIM_02465.
- NAD + dCTP => H+ + NADP + dCDP in the cytosol. NAD kinase (dCTP) (EC 2.7.1.23), encoded by MAHDIM_02465.
- NAD + TTP => H+ + NADP + dTDP in the cytosol. NAD kinase (dTTP) (EC 2.7.1.23), encoded by MAHDIM_02465.
- 5 H+ [cytosol] + NADH [cytosol] + Menaquinone 7 [cytosol] => NAD [cytosol] + 4 H+ [extracellular space] + mql7 [cytosol]. NADH dehydrogenase (menaquinone-7 & 4 protons) (EC 7.1.1.2, 1.6.5.3), encoded by MAHDIM_02340.
- 5 H+ [cytosol] + NADH [cytosol] + methylmenaquinone 7 [cytosol] <=> NAD [cytosol] + 4 H+ [extracellular space] + methymenaquinol 7 [cytosol]. NADH dehydrogenase (methylmenaquinone-7 & 4 protons) (EC 7.1.1.2, 1.6.5.3), encoded by MAHDIM_02340.
- H+ + NADH + Menaquinone 8 => NAD + Menaquinol 8 in the cytosol. NADH dehydrogenase (menaquinone-8 & 0 protons) (EC 7.1.1.2, 1.6.5.3), encoded by MAHDIM_02340.
- NAD [cytosol] + 3 H+ [extracellular space] + Menaquinol 8 [cytosol] => 4 H+ [cytosol] + NADH [cytosol] + Menaquinone 8 [cytosol]. NADH dehydrogenase (menaquinone-8 & 3 protons) (periplasm) (EC 7.1.1.2, 1.6.5.3), encoded by MAHDIM_02340.
- 3 H+ [cytosol] + NADH [cytosol] + Menaquinone 8 [cytosol] => NAD [cytosol] + 2 H+ [extracellular space] + Menaquinol 8 [cytosol]. NADH dehydrogenase (menaquinone-8 & 2 protons) (EC 7.1.1.2, 1.6.5.3), encoded by MAHDIM_02340.
- NAD [cytosol] + 3 H+ [extracellular space] + 2-Demethylmenaquinol 8 [cytosol] => 4 H+ [cytosol] + NADH [cytosol] + 2-Demethylmenaquinone 8 [cytosol]. NADH dehydrogenase (demethylmenaquinone-8 & 3 protons) (periplasm) (EC 7.1.1.2, 1.6.5.3), encoded by MAHDIM_02340.
- H+ + NADH + 2-Demethylmenaquinone 8 => NAD + 2-Demethylmenaquinol 8 in the cytosol. quinone reductase (EC 7.1.1.2, 1.6.5.3), encoded by MAHDIM_00650 or MAHDIM_02340.
- 3.8 H+ [cytosol] + NADH [cytosol] + 2-Demethylmenaquinone 8 [cytosol] => NAD [cytosol] + 2.8 H+ [extracellular space] + 2-Demethylmenaquinol 8 [cytosol]. NADH dehydrogenase (demethylmenaquinone-8 & 2.8 protons) (EC 7.1.1.2, 1.6.5.3), encoded by MAHDIM_02340.

Genes: MAHDIM_02465, MAHDIM_00650, MAHDIM_02340, MAHDIM_04855, MAHDIM_04860